One subsystem of S76_minglc_871_04-11-2021 (andreas-wagner-uzh/community-assembly-2022), a genome-scale metabolic model of an organism or community that the file does not name: 9 reactions.
The model file names no subsystems; reactions are grouped by the subsystem or pathway that their identifiers have in BiGG, VMH, KEGG or MetaCyc, so a group may be only a fragment of its pathway.

1. Catechol:oxygen 1,2-oxidoreductase(decyclizing)
   O2 + Catechol -> cis,cis-Muconate  (cytosol)

2. 2-Hydroxy-2-hydropyrone-4,6-dicarboxylate:NADP+ 6-oxidoreductase
   NADP + 2-Hydroxy-2-hydropyrone-4,6-dicarboxylate -> NADPH + H+ + 2-Pyrone-4,6-dicarboxylate  (cytosol)

3. 2-Pyrone-4,6-dicarboxylate lactonohydrolase
   H2O + 2-Pyrone-4,6-dicarboxylate -> 4-Carboxy-2-hydroxyhexa-2,4-dienedioate  (cytosol)

4. 4-Hydroxybenzoate:CoA ligase (AMP-forming)
   ATP + CoA + 4hbz -> PPi + AMP + 4-Hydroxybenzoyl-CoA  (cytosol)

5. 3-hydroxypimeloyl-CoA:NAD+ oxidoreductase
   NAD + 3-Hydroxypimelyl-CoA -> NADH + H+ + 3-Ketopimelyl-CoA  (cytosol)

6. benzoate 1,2-dioxygenase
   NADH + O2 + H+ + Benzoate -> NAD + cis-1,2-dihydroxybenzoate  (cytosol)

7. 4-oxalocrotonate tautomerase
   2-Hydroxymuconate -> 4-Oxalocrotonate  (cytosol)

8. rxn02948
   H2O + 4-Oxalocrotonate -> CO2 + 4h2opntn  (cytosol)

9. rxn01191
   NADPH + O2 + H+ + Protocatechuate -> H2O + NADP + CO2 + Hydroxyquinol  (cytosol)

Subsystem: Benzoate degradation